A KEGG organism pathway
Organism: Bacillus sp. LM 4-2 (Prokaryotes > Bacteria > Bacilli > Bacillus)
Derived from the reference map by orthology, which does not show that the pathway is active here.

Reaction sequence 1
1) Sulfate => Adenylyl sulfate. ATP + Sulfate <=> Diphosphate + Adenylyl sulfate (R00529, EC 2.7.7.4). Catalysed by sulfate adenylyltransferase: BsLM_1137, BsLM_1657.
2) Adenylyl sulfate => 3'-Phosphoadenylyl sulfate. ATP + Adenylyl sulfate <=> ADP + 3'-Phosphoadenylyl sulfate (R00509, EC 2.7.1.25). Catalysed by adenylylsulfate kinase: BsLM_1136, BsLM_1658.
3) 3'-Phosphoadenylyl sulfate => Sulfite. Thioredoxin + 3'-Phosphoadenylyl sulfate <=> Thioredoxin disulfide + Sulfite + Adenosine 3',5'-bisphosphate (R02021, EC 1.8.4.8). Catalysed by phosphoadenosine phosphosulfate reductase: BsLM_1138, BsLM_1655.
4) Sulfite => Hydrogen sulfide. Hydrogen sulfide + 3 NADP+ + 3 H2O <=> Sulfite + 3 NADPH + 3 H+ (R00858, EC 1.8.1.2). Catalysed by sulfite reductase (NADPH) flavoprotein alpha-component: BsLM_3353; sulfite reductase (NADPH) hemoprotein beta-component: BsLM_3352.

Further reactions
* Hydrogen sulfide => L-Cysteine. O-Acetyl-L-serine + Hydrogen sulfide <=> L-Cysteine + Acetate (R00897, EC 2.5.1.47). Catalysed by cysteine synthase: BsLM_0078, BsLM_2983.

This pathway is Sulfur cycle - Bacillus sp. LM 4-2.
KEGG pathway balm01320
Class: Pathway map

Modules complete in this genome
* Cysteine biosynthesis, serine => cysteine (M00021)
* Assimilatory sulfate reduction, sulfate => H2S (M00176)
